filtered-Reactions.tbl (DriesClose/Validation-PaRMMoSaHN): fatty acid biosynthesis initiation I
Organism: an organism or community that the file does not name
12 reactions and 5 genes.

- Acetyl-CoA + carboxybiotin → Malonyl-CoA + BIOT in the cytosol. Acetyl-CoA carbon-dioxide ligase (EC 2.1.3.15), encoded by HFBJIN_05850.
- Malonyl-CoA + ACP → CoA + Malonyl-acyl-carrierprotein- in the cytosol. Malonyl-CoA:[acyl-carrier-protein] S-malonyltransferase (EC 2.3.1.39), encoded by HFBJIN_05820.
- H+ + Octanoyl-ACP + Malonyl-acyl-carrierprotein- → CO2 + 3-oxodecanoyl-acp + ACP in the cytosol. Octanoyl-[acyl-carrier protein]:malonyl-[acyl-carrier-protein] C-acyltransferase (decarboxylating) (EC 2.3.1.179, 2.3.1.41), encoded by HFBJIN_05810 or HFBJIN_05820 or HFBJIN_05830 or HFBJIN_20365.
- Acetyl-CoA + ACP ⇌ CoA + Acetyl-ACP in the cytosol. acetyl-CoA:[acyl-carrier-protein] S-acetyltransferase (EC 2.3.1.180), encoded by HFBJIN_05810 or HFBJIN_05820.
- H+ + Malonyl-acyl-carrierprotein- + Acetyl-ACP → CO2 + Acetoacetyl-ACP + ACP in the cytosol. Acyl-[acyl-carrier-protein]:malonyl-[acyl-carrier-protein] C-acyltransferase (decarboxylating) (EC 2.3.1.179, 2.3.1.41), encoded by HFBJIN_05810 or HFBJIN_05820 or HFBJIN_05830 or HFBJIN_20365.
- H+ + Myristoyl-ACP + Malonyl-acyl-carrierprotein- → CO2 + 3-oxohexadecanoyl-acp + ACP in the cytosol. Tetradecanoyl-[acyl-carrier protein]:malonyl-[acyl-carrier-protein] C-acyltransferase (decarboxylating) (EC 2.3.1.179, 2.3.1.41), encoded by HFBJIN_05810 or HFBJIN_05820 or HFBJIN_05830 or HFBJIN_20365.
- H+ + Dodecanoyl-ACP + Malonyl-acyl-carrierprotein- → CO2 + 3-oxotetradecanoyl-acp + ACP in the cytosol. dodecanoyl-[acyl-carrier-protein]:malonyl-[acyl-carrier-protein] C-acyltransferase (decarboxylating) (EC 2.3.1.179, 2.3.1.41), encoded by HFBJIN_05810 or HFBJIN_05820 or HFBJIN_05830 or HFBJIN_20365.
- H+ + Butyryl-ACP + Malonyl-acyl-carrierprotein- → CO2 + 3-Oxohexanoyl-[acp] + ACP in the cytosol. butyryl-[acyl-carrier protein]:malonyl-[acyl-carrier-protein] C-acyltransferase (decarboxylating) (EC 2.3.1.179, 2.3.1.41), encoded by HFBJIN_05810 or HFBJIN_05820 or HFBJIN_05830 or HFBJIN_20365.
- H+ + Decanoyl-ACP + Malonyl-acyl-carrierprotein- → CO2 + 3-oxododecanoyl-acp + ACP in the cytosol. Decanoyl-[acyl-carrier protein]:malonyl-[acyl-carrier-protein] C-acyltransferase (decarboxylating) (EC 2.3.1.179, 2.3.1.41), encoded by HFBJIN_05810 or HFBJIN_05820 or HFBJIN_05830 or HFBJIN_20365.
- H+ + Hexanoyl-ACP + Malonyl-acyl-carrierprotein- → CO2 + 3-oxooctanoyl-acp + ACP in the cytosol. hexanoyl-[acyl-carrier protein]:malonyl-[acyl-carrier-protein] C-acyltransferase (decarboxylating) (EC 2.3.1.179, 2.3.1.41), encoded by HFBJIN_05810 or HFBJIN_05820 or HFBJIN_05830 or HFBJIN_20365.
- H+ + Acetyl-CoA + Malonyl-acyl-carrierprotein- → CO2 + CoA + Acetoacetyl-ACP in the cytosol. beta-ketoacyl-ACP synthase (2) (EC 2.3.1.180), encoded by HFBJIN_05810.
- Acetyl-CoA + Carboxybiotin-carboxyl-carrier protein → Malonyl-CoA + Holo-[carboxylase] in the cytosol. Acetyl-CoA:carbon-dioxide ligase (ADP-forming) (EC 2.1.3.15), encoded by HFBJIN_05850.

Genes: HFBJIN_05850, HFBJIN_05810, HFBJIN_05820, HFBJIN_05830, HFBJIN_20365